Phosphonate and phosphinate metabolism in Acinetobacter nosocomialis M2
Subsystem of 1343071.3 (emmamglass/ProbioticsAndWomensHealth), a genome-scale metabolic model of Acinetobacter nosocomialis M2. It holds 3 reactions and 3 genes.
The model file names no subsystems; reactions are grouped by the subsystem or pathway that their identifiers have in BiGG, VMH, KEGG or MetaCyc, so a group may be only a fragment of its pathway.
The model names genes by KEGG entries, such as ano:RR32_11210. These are probably homologs, not this organism's own genes.

reaction | equation | compartment | EC | gene rule | PMID
rxn02900_c: (2-Aminoethyl)phosphonate:pyruvate aminotransferase | Ciliatine + Pyruvate <-> Phosphonoacetaldehyde + L-Alanine | cytosol | 2.6.1.37 | ano:RR32_11210 | -
rxn00537_c: 2-Phosphonoacetaldehyde phosphonohydrolase | Phosphonoacetaldehyde + H2O -> Phosphate + H+ + Acetaldehyde | cytosol | 3.11.1.1 | acw:A0J50_10775 | -
rxn14043_c: acetyl-CoA:demethylphosphinothricin N-acetyltransferase | Demethylphosphinothricin + Acetyl-CoA <-> N-Adpt + CoA + H+ | cytosol | 2.3.1.-, 2.3.1.183 | strc:AA958_19955 | -

Genes: ano:RR32_11210, acw:A0J50_10775, strc:AA958_19955